reductive glycine pathway of autotrophic CO2 fixation in an organism or community that the file does not name
Subsystem of SRR22360821_bin.11 (ParkinsonLab/Chicken_microbiome), a genome-scale metabolic model of an organism or community that the file does not name. It holds 5 reactions and 2 genes.

- ATP + CoA + Acetate => H+ + PPi + AMP + Acetyl-CoA in the cytosol. Acetate:CoA ligase (AMP-forming) (EC 6.2.1.1), encoded by k141_83439_3962_2406.
- ATP + Acetate => PPi + Acetyl adenylate in the cytosol. ATP:acetate adenylyltransferase (EC 6.2.1.1), encoded by k141_83439_3962_2406.
- CoA + Acetyl adenylate => H+ + AMP + Acetyl-CoA in the cytosol. acetyl adenylate:CoA acetyltransferase (EC 6.2.1.1), encoded by k141_83439_3962_2406.
- NADP + 5-10-Methylenetetrahydrofolate <=> NADPH + 5-10-Methenyltetrahydrofolate in the cytosol. 5,10-methylenetetrahydrofolate:NADP+ oxidoreductase (EC 1.5.1.5), encoded by k141_39083_5909_6742.
- H2O + 5-10-Methenyltetrahydrofolate <=> H+ + 10-Formyltetrahydrofolate in the cytosol. 5,10-Methenyltetrahydrofolate 5-hydrolase(decyclizing) (EC 3.5.4.9), encoded by k141_39083_5909_6742.

Genes: k141_83439_3962_2406, k141_39083_5909_6742